One subsystem of AGORA2 Escherichia coli 179550, a genome-scale metabolic model of Escherichia coli 179550, version 2.01: 29 reactions and 47 genes.

1. 2-dehydro-3-deoxy-D-pentonate aldolase
   2-Dehydro-3-deoxy-L-pentonate ⇌ glycolaldehyde + Pyruvate  (cytosol)
   Genes: WP_001198699.1

2. 2-Dehydro-3-deoxy-D-fuconate glycolaldehyde
   2-Dehydro-3-deoxy-D-fuconate ⇌ (R)-lactaldehyde + Pyruvate  (cytosol)
   Genes: WP_001198699.1

3. lacaldehyde reductase (R-propane-1,2-diol forming), EC 1.1.1.77
   H+ + (R)-lactaldehyde + NADH ⇌ (R)-propane-1,2-diol + NAD+  (cytosol)
   Genes: EC179550_RS17030 or WP_000013588.1

4. arabinose-5-phosphate isomerase, EC 5.3.1.13
   D-ribulose 5-phosphate(2-) ⇌ D-Arabinose 5-phosphate  (cytosol)
   Genes: EC179550_RS19835 or EC179550_RS17320

5. ATP:D-arabinose 5-phosphotransferase
   D-Arabinose + ATP ⇌ ADP + D-Arabinose 5-phosphate + H+  (cytosol)
   Genes: EC179550_RS22345

6. altronate hydrolase, EC 4.2.1.7
   D-Altronate → 2-Dehydro-3-deoxy-D-gluconate + H2O  (cytosol)
   Genes: EC179550_RS19280

7. 2-dehydro-3-deoxygluconokinase, EC 2.7.1.178, 2.7.1.45
   2-Dehydro-3-deoxy-D-gluconate + ATP → 2-Dehydro-3-deoxy-D-gluconate 6-phosphate + ADP + H+  (cytosol)
   Genes: EC179550_RS21400

8. 2-deoxy-D-gluconate 3-dehydrogenase
   2-Dehydro-3-deoxy-D-gluconate + NAD+ ⇌ 2,5-Diketo-3-deoxy-D-gluconate + H+ + NADH  (cytosol)
   Genes: EC179550_RS17315 or WP_000603517.1

9. L-arabinose isomerase, EC 5.3.1.4
   L-arabinose ⇌ L-Ribulose  (cytosol)
   Genes: (WP_000151734.1 or EC179550_RS02630) or (EC179550_RS13220 or EC179550_RS11100 or WP_001170686.1)

10. 2-deoxy-D-gluconate 3-dehydrogenase
   2-Deoxy-D-gluconate + NAD+ ⇌ 3-Dehydro-2-deoxy-D-gluconate + H+ + NADH  (cytosol)
   Genes: EC179550_RS17315 or WP_000603517.1

11. D ribose aldose ketose isomerase
   D-ribose ⇌ D-ribulose  (cytosol)
   Genes: EC179550_RS09425

12. L-Galactono-1,4-lactone:oxygen 3-oxidoreductase
   L-Galactono-1,4-lactone + O2 ⇌ L-ascorbate + Hydrogen peroxide + H+  (cytosol)
   Genes: WP_000853959.1

13. D-Galactono-1,4-lactone hydroxyacylhydrolase
   gamma-D-Galactonolactone + H2O ⇌ D-Galactonate + H+  (cytosol)
   Genes: WP_000635545.1

14. ATP:D-galacturonate 1-phosphotransferase
   ATP + D-Galacturonate ⇌ ADP + D-Galacturonate 1-phosphate  (cytosol)
   Genes: WP_001295424.1

15. glucuronate isomerase (D-glucuronate), EC 5.3.1.12
   D-glucuronate ⇌ D-Fructuronate  (cytosol)
   Genes: EC179550_RS19285 or WP_000187441.1

16. Mannonate oxidoreductase, EC 1.1.1.57
   D-Mannonate + NAD+ ⇌ D-Fructuronate + H+ + NADH  (cytosol)
   Genes: (EC179550_RS10790 or WP_000848214.1 or EC179550_RS25740) or WP_000208194.1

17. glucuronate isomerase (D-galacturonate), EC 5.3.1.12
   D-Galacturonate ⇌ D-Tagaturonate  (cytosol)
   Genes: WP_000187441.1 or EC179550_RS19285

18. tagaturonate reductase, EC 1.1.1.58
   D-Altronate + NAD+ ⇌ H+ + NADH + D-Tagaturonate  (cytosol)
   Genes: EC179550_RS10645

19. 3-keto-L-gulonate 6-phosphate decarboxylase, EC 4.1.1.85
   3-keto-L-gulonate-6-phosphate + H+ → CO2 + L-Xylulose 5-phosphate  (cytosol)
   Genes: EC179550_RS24970

20. L-ribulose-5-phosphate 3-epimerase, EC 5.1.3.22, 5.-.-.-
   L-Ribulose 5-phosphate ⇌ L-Xylulose 5-phosphate  (cytosol)
   Genes: 1116109.3.3880_38.peg

21. D-mannonate hydrolyase, EC 4.2.1.8
   D-Mannonate → 2-Dehydro-3-deoxy-D-gluconate + H2O  (cytosol)
   Genes: EC179550_RS25735 or WP_000438591.1

22. ATP:D-ribulose-5-phosphate 1-phosphotransferase, EC 2.7.1.19
   ATP + D-ribulose 5-phosphate(2-) ⇌ ADP + H+ + D-Ribulose 1,5-bisphosphate  (cytosol)
   Genes: WP_001274680.1 or EC179550_RS26120

23. L-ribulose-phosphate 4-epimerase, EC 5.1.3.4
   L-Ribulose 5-phosphate ⇌ D-xylulose 5-phosphate(2-)  (cytosol)
   Genes: EC179550_RS02625 or WP_001170846.1 or WP_000888642.1

24. Rhamnulokinase, EC 2.7.1.5
   ATP + L-xylulose ⇌ ADP + H+ + L-Xylulose 1-phosphate  (cytosol)
   Genes: WP_001388732.1 or EC179550_RS23475

25. UDP-glucose 4,6-hydro-lyase (UDP-4-dehydro-6-deoxy-D-glucose-forming)
   UDPglucose ⇌ H2O + UDP-4-dehydro-6-deoxy-D-glucose  (cytosol)
   Genes: WP_000438591.1 or EC179550_RS25735

26. UDPglucoseNAD+ oxidoreductase, EC 1.1.1.22
   H2O + 2 NAD+ + UDPglucose ⇌ 3 H+ + 2 NADH + UDP-D-glucuronate  (cytosol)
   Genes: EC179550_RS13170 or WP_000704862.1

27. xylose isomerase, EC 5.3.1.5
   aldehydo-D-xylose ⇌ D-xylulose  (cytosol)
   Genes: (WP_001388788.1 or EC179550_RS21630 or WP_001708307.1 or WP_001149592.1) or (WP_000790009.1 or EC179550_RS24085)

28. 3-Dehydro-L-gulonate:NAD+ 2-oxidoreductase, EC 1.1.1.130
   3-dehydro-L-gulonate + NADP+ ⇌ (4R,5S)-4,5,6-trihydroxy-2,3-dioxohexanoate + H+ + NADPH  (cytosol)
   Genes: (EC179550_RS21685 or WP_001388653.1) or (WP_001388653.1 or EC179550_RS21685)

29. 2,3 dioxo-L-gulonate reductase, EC 1.1.1.-
   (4R,5S)-4,5,6-trihydroxy-2,3-dioxohexanoate + H+ + NADH → 3-dehydro-L-gulonate + NAD+  (cytosol)
   Genes: (WP_001388653.1 or EC179550_RS21685) or (EC179550_RS21685 or WP_001388653.1)

Genes: WP_001198699.1, EC179550_RS21685, WP_001388653.1, EC179550_RS19835, EC179550_RS17320, EC179550_RS19280, EC179550_RS22345, WP_000151734.1, EC179550_RS02630, EC179550_RS13220, EC179550_RS11100, WP_001170686.1, EC179550_RS21400, EC179550_RS17315, WP_000603517.1, EC179550_RS09425, WP_000853959.1, WP_000635545.1, WP_001295424.1, EC179550_RS19285, WP_000187441.1, EC179550_RS24970, EC179550_RS17030, WP_000013588.1, EC179550_RS10790, WP_000848214.1, EC179550_RS25740, WP_000208194.1, EC179550_RS25735, WP_000438591.1, WP_001274680.1, EC179550_RS26120, 1116109.3.3880_38.peg, EC179550_RS02625, WP_001170846.1, WP_000888642.1, WP_001388732.1, EC179550_RS23475, EC179550_RS10645, EC179550_RS13170, WP_000704862.1, WP_001388788.1, EC179550_RS21630, WP_001708307.1, WP_001149592.1, WP_000790009.1, EC179550_RS24085

Subsystem: Pentose and glucuronate interconversions